KBase model GCF_000196435.1: Folate biosynthesis
Organism: Bartonella tribocorum CIP 105476
9 reactions and 3 genes.
The model file names no subsystems; reactions are grouped by the subsystem or pathway that their identifiers have in BiGG, VMH, KEGG or MetaCyc, so a group may be only a fragment of its pathway.

- H2O + GTP -> Formamidopyrimidine nucleoside triphosphate in the cytosol. GTP 8,9-hydrolase (EC 3.5.4.16), encoded by BTR_RS06215. KEGG R00428.
- H2O + Formamidopyrimidine nucleoside triphosphate <-> Formate + H+ + 2,5-Diaminopyrimidine nucleoside triphosphate in the cytosol. formamidopyrimidine nucleoside triphosphate amidohydrolase (EC 3.5.4.16), encoded by BTR_RS06215. KEGG R05046.
- 2,5-Diaminopyrimidine nucleoside triphosphate <-> 2,5-Diamino-6-(5'-triphosphoryl-3',4'-trihydroxy-2'-oxopentyl)- amino-4-oxopyrimidine in the cytosol. 2,5-Diaminopyrimidine nucleoside triphosphate mutase (EC 3.5.4.16), encoded by BTR_RS06215. KEGG R05048.
- 2,5-Diamino-6-(5'-triphosphoryl-3',4'-trihydroxy-2'-oxopentyl)- amino-4-oxopyrimidine -> H2O + 7,8-Dihydroneopterin 3'-triphosphate in the cytosol. 2-Amino-4-hydroxy-6-(erythro-1,2,3-trihydroxypropyl) dihydropteridine triphosphate hydrolase (EC 3.5.4.16), encoded by BTR_RS06215. KEGG R04639.
- 3 H2O + 7,8-Dihydroneopterin 3'-triphosphate -> 3 Phosphate + 3 H+ + Dihydroneopterin in the cytosol. 2-Amino-4-hydroxy-6-(erythro-1,2,3-trihydroxypropyl) dihydropteridine triphosphate phosphohydrolase (alkaline optimum) (EC 3.1.3.1), no gene assigned. KEGG R04620.
- Dihydroneopterin -> Glycolaldehyde + 6-hydroxymethyl dihydropterin in the cytosol. 2-amino-4-hydroxy-6-(D-erythro-1,2,3-trihydroxypropyl)-7,8-dihydropteridine glycolaldehyde-lyase (EC 4.1.2.25), no gene assigned. KEGG R03504.
- ABEE + 6-hydroxymethyl dihydropterin -> H2O + Dihydropteroate in the cytosol. 2-amino-4-hydroxy-6-hydroxymethyl-7,8-dihydropteridine:4-aminobenzoate 2-amino-4-hydroxydihydropteridine-6-methenyltransferase (EC 2.5.1.15), no gene assigned. KEGG R03066.
- ATP + L-Glutamate + Dihydropteroate -> ADP + Phosphate + H+ + Dihydrofolate in the cytosol. 7,8-dihydropteroate:L-glutamate ligase (ADP-forming) (EC 6.3.2.12, 6.3.2.17), encoded by BTR_RS11970 and BTR_RS00250. KEGG R02237.
- ATP + L-Glutamate + Tetrahydrofolate -> ADP + Phosphate + H+ + THF-L-glutamate in the cytosol. Tetrahydrofolate:L-glutamate gamma-ligase (ADP-forming) (EC 6.3.2.17), encoded by BTR_RS11970 and BTR_RS00250. KEGG R00942.

Genes: BTR_RS06215, BTR_RS11970, BTR_RS00250